Transport, extracellular in Bacteroides uniformis ATCC 8492
Subsystem of EMBL GEMs Bacteroides uniformis ATCC 8492, a genome-scale metabolic model of Bacteroides uniformis ATCC 8492. It holds 38 reactions and 18 genes.
The model file names no subsystems; reactions are grouped by the subsystem or pathway that their identifiers have in BiGG, VMH, KEGG or MetaCyc, so a group may be only a fragment of its pathway.

1. Acetaldehyde reversible transport (ACALDt)
   Acetaldehyde [extracellular space] <=> Acetaldehyde [cytosol]
   Genes: none (spontaneous)

2. L alanine reversible transport via proton symport (ALAt2r)
   L-Alanine [extracellular space] + H+ [extracellular space] <=> L-Alanine [cytosol] + H+ [cytosol]
   Genes: QWU49_RS10480 [WP_005826443_1] or QWU49_RS00605 [WP_005830073_1]

3. Alanine-Sodium symporter (ALAt4)
   L-Alanine [extracellular space] + Sodium [extracellular space] => L-Alanine [cytosol] + Sodium [cytosol]
   Genes: QWU49_RS00605 [WP_005830073_1]

4. D arabinose reversible transport (ARAB_Dt)
   D Arabinose [extracellular space] <=> D Arabinose [cytosol]

5. L arganine reversible transport via proton symport (ARGt2r)
   L-Arginine [extracellular space] + H+ [extracellular space] => L-Arginine [cytosol] + H+ [cytosol]
   Genes: QWU49_RS07535 [WP_005824251_1]

6. L-asparate transport via proton symport (3 H) (ASPt2_3)
   L-Aspartate [extracellular space] + 3 H+ [extracellular space] => L-Aspartate [cytosol] + 3 H+ [cytosol]
   Genes: QWU49_RS06950 [WP_005828611_1]

7. Benzoate transport (diffusion) (BZt)
   Benzoate [extracellular space] <=> Benzoate [cytosol]
   Genes: none (spontaneous)

8. Choline transport via proton symport (CHLt2)
   Choline [extracellular space] + H+ [extracellular space] <=> Choline [cytosol] + H+ [cytosol]

9. CO2 transporter via diffusion (CO2t)
   CO2 [extracellular space] <=> CO2 [cytosol]
   Genes: none (spontaneous)

10. Deoxyadenosine transport in via proton symport (DADNt2)
   Deoxyadenosine [extracellular space] + H+ [extracellular space] => Deoxyadenosine [cytosol] + H+ [cytosol]
   Genes: QWU49_RS18405 [WP_005826918_1]

11. M-diaminopimelic acid ABC transport (DAPabc)
   ATP [cytosol] + H2O [cytosol] + Meso-2,6-Diaminoheptanedioate [extracellular space] => Meso-2,6-Diaminoheptanedioate [cytosol] + ADP [cytosol] + H+ [cytosol] + Phosphate [cytosol]

12. Deoxycytidine transport in via proton symport (DCYTt2)
   Deoxycytidine [extracellular space] + H+ [extracellular space] => Deoxycytidine [cytosol] + H+ [cytosol]
   Genes: QWU49_RS18405 [WP_005826918_1]

13. Deoxyguanosine transport in via proton symport (DGSNt2)
   Deoxyguanosine [extracellular space] + H+ [extracellular space] => Deoxyguanosine [cytosol] + H+ [cytosol]
   Genes: QWU49_RS18405 [WP_005826918_1]

14. Deoxyinosine transport in via proton symport (DINSt2)
   Deoxyinosine [extracellular space] + H+ [extracellular space] => Deoxyinosine [cytosol] + H+ [cytosol]
   Genes: QWU49_RS18405 [WP_005826918_1]

15. Deoxyribose transport via ABC system (DRIBabc)
   ATP [cytosol] + H2O [cytosol] + Deoxyribose [extracellular space] => ADP [cytosol] + H+ [cytosol] + Phosphate [cytosol] + Deoxyribose [cytosol]

16. Deoxyuridine transport in via proton symport (DURIt2)
   Deoxyuridine [extracellular space] + H+ [extracellular space] => Deoxyuridine [cytosol] + H+ [cytosol]
   Genes: QWU49_RS18405 [WP_005826918_1]

17. Ethanolamine transport via diffusion  extracellular (ETHAt)
   Ethanolamine [extracellular space] <=> Ethanolamine [cytosol]

18. L-fucose transport via proton symport (FUCt)
   L-Fucose [extracellular space] + H+ [extracellular space] <=> L-Fucose [cytosol] + H+ [cytosol]
   Genes: fucP [WP_005824680_1]

19. Fumarate transport via proton symport (3 H) (FUMt2_3)
   Fumarate [extracellular space] + 3 H+ [extracellular space] => Fumarate [cytosol] + 3 H+ [cytosol]
   Genes: QWU49_RS06950 [WP_005828611_1]

20. D-glucose transport in via proton symport (GLCt2)
   D-Glucose [extracellular space] + H+ [extracellular space] => D-Glucose [cytosol] + H+ [cytosol]
   Genes: QWU49_RS13200 [WP_005825389_1]

21. Glycolate transport via proton symport, reversible (GLYCLTt2r)
   Glycolate [extracellular space] + H+ [extracellular space] <=> Glycolate [cytosol] + H+ [cytosol]

22. Glycine reversible transport via proton symport (GLYt2r)
   Glycine [extracellular space] + H+ [extracellular space] <=> Glycine [cytosol] + H+ [cytosol]
   Genes: QWU49_RS00605 [WP_005830073_1]

23. Guanosine transport in via proton symport (GSNt2)
   Guanosine [extracellular space] + H+ [extracellular space] => Guanosine [cytosol] + H+ [cytosol]
   Genes: QWU49_RS18405 [WP_005826918_1]

24. H2O transport via diffusion (H2Ot)
   H2O [extracellular space] <=> H2O [cytosol]
   Genes: QWU49_RS05390 [WP_085931073_1] (can also be spontaneous)

25. H2St
   Hydrogen sulfide [extracellular space] <=> Hydrogen sulfide [cytosol]
   Genes: none (spontaneous)

26. Potassium reversible transport  via proton symport (Kt2r)
   H+ [extracellular space] + Potassium [extracellular space] => H+ [cytosol] + Potassium [cytosol]
   Genes: QWU49_RS08135 [WP_005823951_1] or QWU49_RS06295 [WP_005825801_1] or QWU49_RS17655 [WP_005831720_1] or (QWU49_RS17655 [WP_005831720_1] and QWU49_RS17660 [WP_005831722_1])

27. Lactose transport via proton symport (LCTSt)
   H+ [extracellular space] + Lactose [extracellular space] <=> H+ [cytosol] + Lactose [cytosol]

28. Malate transport via proton symport (3 H) (MALt2_3)
   3 H+ [extracellular space] + L-Malate [extracellular space] => 3 H+ [cytosol] + L-Malate [cytosol]
   Genes: QWU49_RS06950 [WP_005828611_1]

29. Sodium proton antiporter  HNA is 11 (NAt3_1)
   Sodium [cytosol] + H+ [extracellular space] => H+ [cytosol] + Sodium [extracellular space]
   Genes: QWU49_RS16110 [WP_005827429_1] or nhaA [WP_005828276_1] or nhaC [WP_005835906_1]

30. Ammonia reversible transport (NH4t)
   Ammonium [extracellular space] <=> Ammonium [cytosol]
   Genes: QWU49_RS15890 [WP_005827546_1] (can also be spontaneous)

31. O2 transport  diffusion (O2t)
   O2 [extracellular space] <=> O2 [cytosol]
   Genes: none (spontaneous)

32. Phosphate reversible transport via symport (PIt2r)
   H+ [extracellular space] + Phosphate [extracellular space] <=> H+ [cytosol] + Phosphate [cytosol]
   Genes: QWU49_RS12055 [WP_005828041_1]

33. SO4t4 2 (SO4t4_2)
   2 Sodium [extracellular space] + Sulfate [extracellular space] => 2 Sodium [cytosol] + Sulfate [cytosol]
   Genes: QWU49_RS18445 [WP_005826934_1]

34. Spermidine transport out via proton antiport (SPMDt3)
   Spermidine [cytosol] + H+ [extracellular space] => H+ [cytosol] + Spermidine [extracellular space]

35. Succintate transport via proton symport (3 H) (SUCCt2_3)
   3 H+ [extracellular space] + Succinate [extracellular space] => 3 H+ [cytosol] + Succinate [cytosol]
   Genes: QWU49_RS06950 [WP_005828611_1]

36. Succinate transport via proton symport (SUCCt2r)
   H+ [extracellular space] + Succinate [extracellular space] <=> H+ [cytosol] + Succinate [cytosol]
   Genes: QWU49_RS06950 [WP_005828611_1]

37. Uridine transport in via proton symport (URIt2)
   H+ [extracellular space] + Uridine [extracellular space] => H+ [cytosol] + Uridine [cytosol]
   Genes: QWU49_RS18405 [WP_005826918_1]

38. Xanthosine transport in via proton symport (XTSNt2)
   H+ [extracellular space] + Xanthosine [extracellular space] <=> H+ [cytosol] + Xanthosine [cytosol]
   Genes: QWU49_RS18405 [WP_005826918_1]

Genes: QWU49_RS10480, QWU49_RS00605, QWU49_RS07535, QWU49_RS06950, QWU49_RS18405, fucP, QWU49_RS13200, QWU49_RS05390, QWU49_RS08135, QWU49_RS06295, QWU49_RS17655, QWU49_RS17660, QWU49_RS16110, nhaA, nhaC, QWU49_RS15890, QWU49_RS12055, QWU49_RS18445